A KEGG organism pathway
Organism: Streptomyces hygroscopicus subsp. jinggangensis 5008 (Prokaryotes > Bacteria > Actinomycetota > Streptomyces)
Projected from a reference pathway through KEGG orthologs, so not all of it need apply to this organism.

Reaction sequence 1 (genes listed for only part of it)
Step 1: Palmitoyl-CoA => trans-Hexadec-2-enoyl-CoA. Palmitoyl-CoA + FAD <=> trans-Hexadec-2-enoyl-CoA + FADH2 (R01279, EC 1.3.3.6, 1.3.8.7, 1.3.8.8). Catalysed by acyl-CoA oxidase: SHJG_1655; acyl-CoA dehydrogenase: SHJG_3136, SHJG_7046, SHJG_8377; long-chain-acyl-CoA dehydrogenase: SHJG_4275.
Step 2: trans-Hexadec-2-enoyl-CoA <=> (S)-3-Hydroxyhexadecanoyl-CoA. (S)-3-Hydroxyhexadecanoyl-CoA <=> trans-Hexadec-2-enoyl-CoA + H2O (R04738, EC 4.2.1.17). Catalysed by enoyl-CoA hydratase: SHJG_6541; 3-hydroxyacyl-CoA dehydrogenase / enoyl-CoA hydratase / 3-hydroxybutyryl-CoA epimerase: SHJG_7626.
Step 3: (S)-3-Hydroxyhexadecanoyl-CoA <=> 3-Oxopalmitoyl-CoA. (S)-3-Hydroxyhexadecanoyl-CoA + NAD+ <=> 3-Oxopalmitoyl-CoA + NADH + H+ (R04737, EC 1.1.1.35). Catalysed by 3-hydroxyacyl-CoA dehydrogenase / enoyl-CoA hydratase / 3-hydroxybutyryl-CoA epimerase: SHJG_7626.
Step 4: 3-Oxopalmitoyl-CoA <=> Tetradecanoyl-CoA + Acetyl-CoA. Tetradecanoyl-CoA + Acetyl-CoA <=> CoA + 3-Oxopalmitoyl-CoA (R03991, EC 2.3.1.16). Catalysed by acetyl-CoA acyltransferase: SHJG_2748, SHJG_7092.
Step 5: Tetradecanoyl-CoA => trans-Tetradec-2-enoyl-CoA. Tetradecanoyl-CoA + FAD <=> trans-Tetradec-2-enoyl-CoA + FADH2 (R03990, EC 1.3.3.6, 1.3.8.7, 1.3.8.8). Catalysed by acyl-CoA oxidase: SHJG_1655; acyl-CoA dehydrogenase: SHJG_3136, SHJG_7046, SHJG_8377; long-chain-acyl-CoA dehydrogenase: SHJG_4275.
Step 6: trans-Tetradec-2-enoyl-CoA <=> (S)-3-Hydroxytetradecanoyl-CoA. (S)-3-Hydroxytetradecanoyl-CoA <=> trans-Tetradec-2-enoyl-CoA + H2O (R04740, EC 4.2.1.17). Catalysed by enoyl-CoA hydratase: SHJG_6541; 3-hydroxyacyl-CoA dehydrogenase / enoyl-CoA hydratase / 3-hydroxybutyryl-CoA epimerase: SHJG_7626.
Step 7: (S)-3-Hydroxytetradecanoyl-CoA <=> 3-Oxotetradecanoyl-CoA. (S)-3-Hydroxytetradecanoyl-CoA + NAD+ <=> 3-Oxotetradecanoyl-CoA + NADH (R04739, EC 1.1.1.35). Catalysed by 3-hydroxyacyl-CoA dehydrogenase / enoyl-CoA hydratase / 3-hydroxybutyryl-CoA epimerase: SHJG_7626.
Step 8: 3-Oxotetradecanoyl-CoA <=> Lauroyl-CoA + Acetyl-CoA. Lauroyl-CoA + Acetyl-CoA <=> CoA + 3-Oxotetradecanoyl-CoA (R03858, EC 2.3.1.16). Catalysed by acetyl-CoA acyltransferase: SHJG_2748, SHJG_7092.
Step 9: Lauroyl-CoA => 2-trans-Dodecenoyl-CoA. Lauroyl-CoA + FAD <=> 2-trans-Dodecenoyl-CoA + FADH2 (R03857, EC 1.3.3.6, 1.3.8.7, 1.3.8.8). Catalysed by acyl-CoA oxidase: SHJG_1655; acyl-CoA dehydrogenase: SHJG_3136, SHJG_7046, SHJG_8377; long-chain-acyl-CoA dehydrogenase: SHJG_4275.
Step 10: 2-trans-Dodecenoyl-CoA <=> (S)-3-Hydroxydodecanoyl-CoA. (S)-3-Hydroxydodecanoyl-CoA <=> 2-trans-Dodecenoyl-CoA + H2O (R04170, EC 4.2.1.17). Catalysed by enoyl-CoA hydratase: SHJG_6541; 3-hydroxyacyl-CoA dehydrogenase / enoyl-CoA hydratase / 3-hydroxybutyryl-CoA epimerase: SHJG_7626.
Step 11: (S)-3-Hydroxydodecanoyl-CoA <=> 3-Oxododecanoyl-CoA. (S)-3-Hydroxydodecanoyl-CoA + NAD+ <=> 3-Oxododecanoyl-CoA + NADH + H+ (R04741, EC 1.1.1.35). Catalysed by 3-hydroxyacyl-CoA dehydrogenase / enoyl-CoA hydratase / 3-hydroxybutyryl-CoA epimerase: SHJG_7626.
Step 12: 3-Oxododecanoyl-CoA <=> Decanoyl-CoA + Acetyl-CoA. Decanoyl-CoA + Acetyl-CoA <=> CoA + 3-Oxododecanoyl-CoA (R04742, EC 2.3.1.16). Catalysed by acetyl-CoA acyltransferase: SHJG_2748, SHJG_7092.
Step 13: Decanoyl-CoA => trans-Dec-2-enoyl-CoA. Decanoyl-CoA + FAD <=> trans-Dec-2-enoyl-CoA + FADH2 (R04754, EC 1.3.3.6, 1.3.8.7, 1.3.8.8). Catalysed by acyl-CoA oxidase: SHJG_1655; acyl-CoA dehydrogenase: SHJG_3136, SHJG_7046, SHJG_8377; long-chain-acyl-CoA dehydrogenase: SHJG_4275.
Step 14: trans-Dec-2-enoyl-CoA <=> (S)-Hydroxydecanoyl-CoA. (S)-Hydroxydecanoyl-CoA <=> trans-Dec-2-enoyl-CoA + H2O (R04744, EC 4.2.1.17). Catalysed by enoyl-CoA hydratase: SHJG_6541; 3-hydroxyacyl-CoA dehydrogenase / enoyl-CoA hydratase / 3-hydroxybutyryl-CoA epimerase: SHJG_7626.
Step 15: (S)-Hydroxydecanoyl-CoA <=> 3-Oxodecanoyl-CoA. Reaction R04743. No gene is listed for this step.
Step 16: 3-Oxodecanoyl-CoA <=> Octanoyl-CoA + Acetyl-CoA. Octanoyl-CoA + Acetyl-CoA <=> CoA + 3-Oxodecanoyl-CoA (R03778, EC 2.3.1.16). Catalysed by acetyl-CoA acyltransferase: SHJG_2748, SHJG_7092.
Step 17: Octanoyl-CoA => trans-Oct-2-enoyl-CoA. Octanoyl-CoA + FAD <=> trans-Oct-2-enoyl-CoA + FADH2 (R03777, EC 1.3.3.6, 1.3.8.7, 1.3.8.8). Catalysed by acyl-CoA oxidase: SHJG_1655; acyl-CoA dehydrogenase: SHJG_3136, SHJG_7046, SHJG_8377; long-chain-acyl-CoA dehydrogenase: SHJG_4275.
Step 18: trans-Oct-2-enoyl-CoA <=> (S)-3-Hydroxyoctanoyl-CoA. (S)-3-Hydroxyoctanoyl-CoA <=> trans-Oct-2-enoyl-CoA + H2O (R04746, EC 4.2.1.17). Catalysed by enoyl-CoA hydratase: SHJG_6541; 3-hydroxyacyl-CoA dehydrogenase / enoyl-CoA hydratase / 3-hydroxybutyryl-CoA epimerase: SHJG_7626.
Step 19: (S)-3-Hydroxyoctanoyl-CoA <=> 3-Oxooctanoyl-CoA. (S)-3-Hydroxyoctanoyl-CoA + NAD+ <=> 3-Oxooctanoyl-CoA + NADH + H+ (R04745, EC 1.1.1.35). Catalysed by 3-hydroxyacyl-CoA dehydrogenase / enoyl-CoA hydratase / 3-hydroxybutyryl-CoA epimerase: SHJG_7626.
Step 20: 3-Oxooctanoyl-CoA <=> Hexanoyl-CoA + Acetyl-CoA. Hexanoyl-CoA + Acetyl-CoA <=> CoA + 3-Oxooctanoyl-CoA (R04747, EC 2.3.1.16). Catalysed by acetyl-CoA acyltransferase: SHJG_2748, SHJG_7092.
Step 21: Hexanoyl-CoA => trans-Hex-2-enoyl-CoA. Hexanoyl-CoA + FAD <=> trans-Hex-2-enoyl-CoA + FADH2 (R04751, EC 1.3.3.6, 1.3.8.7, 1.3.8.8). Catalysed by acyl-CoA oxidase: SHJG_1655; acyl-CoA dehydrogenase: SHJG_3136, SHJG_7046, SHJG_8377; long-chain-acyl-CoA dehydrogenase: SHJG_4275.
Step 22: trans-Hex-2-enoyl-CoA <=> (S)-Hydroxyhexanoyl-CoA. (S)-Hydroxyhexanoyl-CoA <=> trans-Hex-2-enoyl-CoA + H2O (R04749, EC 4.2.1.17). Catalysed by enoyl-CoA hydratase: SHJG_6541; 3-hydroxyacyl-CoA dehydrogenase / enoyl-CoA hydratase / 3-hydroxybutyryl-CoA epimerase: SHJG_7626.
Step 23: (S)-Hydroxyhexanoyl-CoA <=> 3-Oxohexanoyl-CoA. (S)-Hydroxyhexanoyl-CoA + NAD+ <=> 3-Oxohexanoyl-CoA + NADH + H+ (R04748, EC 1.1.1.35). Catalysed by 3-hydroxyacyl-CoA dehydrogenase / enoyl-CoA hydratase / 3-hydroxybutyryl-CoA epimerase: SHJG_7626.
Step 24: 3-Oxohexanoyl-CoA <=> Butanoyl-CoA + Acetyl-CoA. Acetyl-CoA + Butanoyl-CoA <=> CoA + 3-Oxohexanoyl-CoA (R01177, EC 2.3.1.16, 2.3.1.9). Catalysed by acetyl-CoA C-acetyltransferase: SHJG_3498, SHJG_3829, SHJG_4552, SHJG_6479, SHJG_7625; acetyl-CoA acyltransferase: SHJG_2748, SHJG_7092.
Step 25: Butanoyl-CoA <=> Crotonoyl-CoA. Butanoyl-CoA + FAD <=> FADH2 + Crotonoyl-CoA (R01175, EC 1.3.3.6, 1.3.8.7). Catalysed by acyl-CoA oxidase: SHJG_1655; acyl-CoA dehydrogenase: SHJG_3136, SHJG_7046, SHJG_8377.
Step 26: Crotonoyl-CoA <=> (S)-3-Hydroxybutanoyl-CoA. (S)-3-Hydroxybutanoyl-CoA <=> Crotonoyl-CoA + H2O (R03026, EC 4.2.1.17). Catalysed by enoyl-CoA hydratase: SHJG_6541; 3-hydroxyacyl-CoA dehydrogenase / enoyl-CoA hydratase / 3-hydroxybutyryl-CoA epimerase: SHJG_7626.
Step 27: (S)-3-Hydroxybutanoyl-CoA <=> Acetoacetyl-CoA. (S)-3-Hydroxybutanoyl-CoA + NAD+ <=> Acetoacetyl-CoA + NADH + H+ (R01975, EC 1.1.1.35). Catalysed by 3-hydroxyacyl-CoA dehydrogenase / enoyl-CoA hydratase / 3-hydroxybutyryl-CoA epimerase: SHJG_7626.
Step 28: Acetoacetyl-CoA <=> Acetyl-CoA. 2 Acetyl-CoA <=> CoA + Acetoacetyl-CoA (R00238, EC 2.3.1.16, 2.3.1.9). Catalysed by acetyl-CoA C-acetyltransferase: SHJG_3498, SHJG_3829, SHJG_4552, SHJG_6479, SHJG_7625; acetyl-CoA acyltransferase: SHJG_2748, SHJG_7092.

Reaction sequence 2 (genes listed for only part of it)
Step 1: Acetyl-CoA => Malonyl-CoA. ATP + Acetyl-CoA + HCO3- <=> ADP + Orthophosphate + Malonyl-CoA (R00742, EC 6.4.1.2). Catalysed by acetyl-CoA/propionyl-CoA/long-chain acyl-CoA carboxylase, biotin carboxylase, biotin carboxyl carrier protein: SHJG_6035.
Step 2: Malonyl-CoA => Malonyl-[acyl-carrier protein]. Malonyl-CoA + Acyl-carrier protein <=> CoA + Malonyl-[acyl-carrier protein] (R01626, EC 2.3.1.39). Catalysed by [acyl-carrier-protein] S-malonyltransferase: SHJG_1915, SHJG_3876.
Step 3: From the substrate of step 1: Acetyl-CoA => Acetyl-[acyl-carrier protein]. Reaction R01624. No gene is listed for this step.
Step 4: Acetyl-[acyl-carrier protein] + Malonyl-[acyl-carrier protein] => Acetoacetyl-[acp]. Acetyl-[acyl-carrier protein] + Malonyl-[acyl-carrier protein] <=> Acetoacetyl-[acp] + CO2 + Acyl-carrier protein (R04355, EC 2.3.1.179). Catalysed by 3-oxoacyl-[acyl-carrier-protein] synthase II: SHJG_1711, SHJG_3879, SHJG_5936, SHJG_5937.
- Alternative to steps 3-4: Acetyl-CoA + Malonyl-[acyl-carrier protein] => Acetoacetyl-[acp]. Acetyl-CoA + Malonyl-[acyl-carrier protein] <=> Acetoacetyl-[acp] + CoA + CO2 (R10707, EC 2.3.1.180). Catalysed by 3-oxoacyl-[acyl-carrier-protein] synthase III: SHJG_0788, SHJG_1709, SHJG_3877, SHJG_5917, SHJG_7520.

Further reactions
- Acetoacetyl-[acp] => (3R)-3-Hydroxybutanoyl-[acyl-carrier protein]. (3R)-3-Hydroxybutanoyl-[acyl-carrier protein] + NADP+ <=> Acetoacetyl-[acp] + NADPH + H+ (R04533, EC 1.1.1.100). Catalysed by 3-oxoacyl-[acyl-carrier protein] reductase: SHJG_0551, SHJG_0955, SHJG_0956, SHJG_1765, SHJG_1947, SHJG_2710, SHJG_2759, SHJG_3266, SHJG_3287, SHJG_3993, SHJG_5938.
- But-2-enoyl-[acyl-carrier protein] => Butyryl-[acp]. Butyryl-[acp] + NADP+ <=> But-2-enoyl-[acyl-carrier protein] + NADPH + H+ (R04430, EC 1.3.1.104). Catalysed by enoyl-[acyl-carrier protein] reductase III: SHJG_1192.
- Butyryl-[acp] + Malonyl-[acyl-carrier protein] => 3-Oxohexanoyl-[acp]. Butyryl-[acp] + Malonyl-[acyl-carrier protein] <=> 3-Oxohexanoyl-[acp] + CO2 + Acyl-carrier protein (R04952, EC 2.3.1.179). Catalysed by 3-oxoacyl-[acyl-carrier-protein] synthase II: SHJG_1711, SHJG_3879, SHJG_5936, SHJG_5937.
- 3-Oxohexanoyl-[acp] => (3R)-3-Hydroxyhexanoyl-[acyl-carrier protein]. (3R)-3-Hydroxyhexanoyl-[acyl-carrier protein] + NADP+ <=> 3-Oxohexanoyl-[acp] + NADPH + H+ (R04953, EC 1.1.1.100). Catalysed by 3-oxoacyl-[acyl-carrier protein] reductase: SHJG_0551, SHJG_0955, SHJG_0956, SHJG_1765, SHJG_1947, SHJG_2710, SHJG_2759, SHJG_3266, SHJG_3287, SHJG_3993, SHJG_5938.
- trans-Hex-2-enoyl-[acp] => Hexanoyl-[acp]. Hexanoyl-[acp] + NADP+ <=> trans-Hex-2-enoyl-[acp] + NADPH + H+ (R04956, EC 1.3.1.104). Catalysed by enoyl-[acyl-carrier protein] reductase III: SHJG_1192.
- Hexanoyl-[acp] + Malonyl-[acyl-carrier protein] => 3-Oxooctanoyl-[acp]. Hexanoyl-[acp] + Malonyl-[acyl-carrier protein] <=> 3-Oxooctanoyl-[acp] + CO2 + Acyl-carrier protein (R04957, EC 2.3.1.179). Catalysed by 3-oxoacyl-[acyl-carrier-protein] synthase II: SHJG_1711, SHJG_3879, SHJG_5936, SHJG_5937.
- 3-Oxooctanoyl-[acp] => (3R)-3-Hydroxyoctanoyl-[acyl-carrier protein]. (3R)-3-Hydroxyoctanoyl-[acyl-carrier protein] + NADP+ <=> 3-Oxooctanoyl-[acp] + NADPH + H+ (R04536, EC 1.1.1.100). Catalysed by 3-oxoacyl-[acyl-carrier protein] reductase: SHJG_0551, SHJG_0955, SHJG_0956, SHJG_1765, SHJG_1947, SHJG_2710, SHJG_2759, SHJG_3266, SHJG_3287, SHJG_3993, SHJG_5938.
- trans-Oct-2-enoyl-[acp] => Octanoyl-[acp]. Octanoyl-[acp] + NADP+ <=> trans-Oct-2-enoyl-[acp] + NADPH + H+ (R04959, EC 1.3.1.104). Catalysed by enoyl-[acyl-carrier protein] reductase III: SHJG_1192.
- Octanoyl-[acp] + Malonyl-[acyl-carrier protein] => 3-Oxodecanoyl-[acp]. Octanoyl-[acp] + Malonyl-[acyl-carrier protein] <=> 3-Oxodecanoyl-[acp] + CO2 + Acyl-carrier protein (R04960, EC 2.3.1.179). Catalysed by 3-oxoacyl-[acyl-carrier-protein] synthase II: SHJG_1711, SHJG_3879, SHJG_5936, SHJG_5937.
- 3-Oxodecanoyl-[acp] => (3R)-3-Hydroxydecanoyl-[acyl-carrier protein]. (3R)-3-Hydroxydecanoyl-[acyl-carrier protein] + NADP+ <=> 3-Oxodecanoyl-[acp] + NADPH (R04534, EC 1.1.1.100). Catalysed by 3-oxoacyl-[acyl-carrier protein] reductase: SHJG_0551, SHJG_0955, SHJG_0956, SHJG_1765, SHJG_1947, SHJG_2710, SHJG_2759, SHJG_3266, SHJG_3287, SHJG_3993, SHJG_5938.
- trans-Dec-2-enoyl-[acp] => Decanoyl-[acp]. Decanoyl-[acp] + NADP+ <=> trans-Dec-2-enoyl-[acp] + NADPH + H+ (R04962, EC 1.3.1.104). Catalysed by enoyl-[acyl-carrier protein] reductase III: SHJG_1192.
- Decanoyl-[acp] + Malonyl-[acyl-carrier protein] => 3-Oxododecanoyl-[acp]. Decanoyl-[acp] + Malonyl-[acyl-carrier protein] <=> 3-Oxododecanoyl-[acp] + CO2 + Acyl-carrier protein (R04963, EC 2.3.1.179). Catalysed by 3-oxoacyl-[acyl-carrier-protein] synthase II: SHJG_1711, SHJG_3879, SHJG_5936, SHJG_5937.
- 3-Oxododecanoyl-[acp] => (3R)-3-Hydroxydodecanoyl-[acyl-carrier protein]. (3R)-3-Hydroxydodecanoyl-[acyl-carrier protein] + NADP+ <=> 3-Oxododecanoyl-[acp] + NADPH + H+ (R04964, EC 1.1.1.100). Catalysed by 3-oxoacyl-[acyl-carrier protein] reductase: SHJG_0551, SHJG_0955, SHJG_0956, SHJG_1765, SHJG_1947, SHJG_2710, SHJG_2759, SHJG_3266, SHJG_3287, SHJG_3993, SHJG_5938.
- trans-Dodec-2-enoyl-[acp] => Dodecanoyl-[acyl-carrier protein]. Dodecanoyl-[acyl-carrier protein] + NADP+ <=> trans-Dodec-2-enoyl-[acp] + NADPH + H+ (R04725, EC 1.3.1.104). Catalysed by enoyl-[acyl-carrier protein] reductase III: SHJG_1192.
- Dodecanoyl-[acyl-carrier protein] + Malonyl-[acyl-carrier protein] => 3-Oxotetradecanoyl-[acp]. Dodecanoyl-[acyl-carrier protein] + Malonyl-[acyl-carrier protein] <=> 3-Oxotetradecanoyl-[acp] + CO2 + Acyl-carrier protein (R04726, EC 2.3.1.179). Catalysed by 3-oxoacyl-[acyl-carrier-protein] synthase II: SHJG_1711, SHJG_3879, SHJG_5936, SHJG_5937.
- 3-Oxotetradecanoyl-[acp] => (3R)-3-Hydroxytetradecanoyl-[acyl-carrier protein]. (3R)-3-Hydroxytetradecanoyl-[acyl-carrier protein] + NADP+ <=> 3-Oxotetradecanoyl-[acp] + NADPH + H+ (R04566, EC 1.1.1.100). Catalysed by 3-oxoacyl-[acyl-carrier protein] reductase: SHJG_0551, SHJG_0955, SHJG_0956, SHJG_1765, SHJG_1947, SHJG_2710, SHJG_2759, SHJG_3266, SHJG_3287, SHJG_3993, SHJG_5938.
- trans-Tetradec-2-enoyl-[acp] => Tetradecanoyl-[acp]. Tetradecanoyl-[acp] + NADP+ <=> trans-Tetradec-2-enoyl-[acp] + NADPH + H+ (R04967, EC 1.3.1.104). Catalysed by enoyl-[acyl-carrier protein] reductase III: SHJG_1192.
- Tetradecanoyl-[acp] + Malonyl-[acyl-carrier protein] => 3-Oxohexadecanoyl-[acp]. Tetradecanoyl-[acp] + Malonyl-[acyl-carrier protein] <=> 3-Oxohexadecanoyl-[acp] + CO2 + Acyl-carrier protein (R04968, EC 2.3.1.179). Catalysed by 3-oxoacyl-[acyl-carrier-protein] synthase II: SHJG_1711, SHJG_3879, SHJG_5936, SHJG_5937.
- 3-Oxohexadecanoyl-[acp] => (3R)-3-Hydroxypalmitoyl-[acyl-carrier protein]. (3R)-3-Hydroxypalmitoyl-[acyl-carrier protein] + NADP+ <=> 3-Oxohexadecanoyl-[acp] + NADPH + H+ (R04543, EC 1.1.1.100). Catalysed by 3-oxoacyl-[acyl-carrier protein] reductase: SHJG_0551, SHJG_0955, SHJG_0956, SHJG_1765, SHJG_1947, SHJG_2710, SHJG_2759, SHJG_3266, SHJG_3287, SHJG_3993, SHJG_5938.
- trans-Hexadec-2-enoyl-[acp] => Hexadecanoyl-[acp]. Hexadecanoyl-[acp] + NADP+ <=> trans-Hexadec-2-enoyl-[acp] + NADPH + H+ (R04970, EC 1.3.1.104). Catalysed by enoyl-[acyl-carrier protein] reductase III: SHJG_1192.
- (6Z,9Z,12Z,15Z,18Z,21Z)-Tetracosahexaenoyl-CoA => (2E,6Z,9Z,12Z,15Z,18Z,21Z)-Tetracosaheptaenoyl-CoA. (6Z,9Z,12Z,15Z,18Z,21Z)-Tetracosahexaenoyl-CoA + Oxygen <=> (2E,6Z,9Z,12Z,15Z,18Z,21Z)-Tetracosaheptaenoyl-CoA + Hydrogen peroxide (R07934, EC 1.3.3.6). Catalysed by acyl-CoA oxidase: SHJG_1655.
- (6Z,9Z,12Z,15Z,18Z)-Tetracosapentaenoyl-CoA => (2E,6Z,9Z,12Z,15Z,18Z)-Tetracosahexaenoyl-CoA. (6Z,9Z,12Z,15Z,18Z)-Tetracosapentaenoyl-CoA + Oxygen <=> (2E,6Z,9Z,12Z,15Z,18Z)-Tetracosahexaenoyl-CoA + Hydrogen peroxide (R07950, EC 1.3.3.6). Catalysed by acyl-CoA oxidase: SHJG_1655.
- Hexadecanoic acid => Palmitoyl-CoA. ATP + Hexadecanoic acid + CoA <=> AMP + Palmitoyl-CoA + Diphosphate (R01280, EC 6.2.1.3). Catalysed by long-chain-fatty-acid---CoA ligase: SHJG_0586, SHJG_0825, SHJG_1194, SHJG_1707, SHJG_2103, SHJG_3138, SHJG_3614, SHJG_4051, SHJG_4221, SHJG_5679, SHJG_7507, SHJG_7694.
- Hexadecanoyl-[acp] => 3-Oxostearoyl-[acp]. Hexadecanoyl-[acp] + Malonyl-[acyl-carrier protein] <=> 3-Oxostearoyl-[acp] + Acyl-carrier protein + CO2 (R07762, EC 2.3.1.179). Catalysed by 3-oxoacyl-[acyl-carrier-protein] synthase II: SHJG_1711, SHJG_3879, SHJG_5936, SHJG_5937.
- 3-Oxostearoyl-[acp] => (3R)-3-Hydroxyoctadecanoyl-[acyl-carrier protein]. 3-Oxostearoyl-[acp] + NADPH + H+ <=> (3R)-3-Hydroxyoctadecanoyl-[acyl-carrier protein] + NADP+ (R07763, EC 1.1.1.100). Catalysed by 3-oxoacyl-[acyl-carrier protein] reductase: SHJG_0551, SHJG_0955, SHJG_0956, SHJG_1765, SHJG_1947, SHJG_2710, SHJG_2759, SHJG_3266, SHJG_3287, SHJG_3993, SHJG_5938.
- Links Octadecanoyl-[acyl-carrier protein] and Oleoyl-[acyl-carrier protein]. Octadecanoyl-[acyl-carrier protein] + 2 Reduced ferredoxin + Oxygen + 2 H+ <=> Oleoyl-[acyl-carrier protein] + 2 Oxidized ferredoxin + 2 H2O (R03370, EC 1.14.19.2). Catalysed by acyl-[acyl-carrier protein] desaturase: SHJG_7615.
- Links Stearoyl-CoA and Oleoyl-CoA. Stearoyl-CoA + 2 Ferrocytochrome b5 + Oxygen + 2 H+ <=> Oleoyl-CoA + 2 Ferricytochrome b5 + 2 H2O (R02222, EC 1.14.19.1). Catalysed by stearoyl-CoA desaturase (Delta-9 desaturase): SHJG_4600.

The pathway described above: Fatty acid metabolism - Streptomyces hygroscopicus subsp. jinggangensis 5008
KEGG pathway shy01212
Class: Pathway map

Modules complete in this genome
- beta-Oxidation, acyl-CoA synthesis (M00086)
- beta-Oxidation (M00087)
